Cholesterol metabolism in Enterococcus faecalis 7330112 3
Subsystem of AGORA2 Enterococcus faecalis 7330112 3, a genome-scale metabolic model of Enterococcus faecalis 7330112 3, version 2.01. It holds 4 reactions and 5 genes.

reaction | equation | compartment | EC | gene rule | PMID
Dimethylallyltranstransferase | Dimethylallyl diphosphate + Isopentenyl diphosphate => Geranyl diphosphate + Diphosphate | cytosol | 2.5.1.1 | unknown gene and Q9S_RS13250 and unknown genes | -
Geranyltranstransferase | Geranyl diphosphate + Isopentenyl diphosphate => Farnesyl diphosphate + Diphosphate | cytosol | 2.5.1.10 | Q9S_RS13250 and unknown genes | -
Farnesyltranstransferase | Farnesyl diphosphate + Isopentenyl diphosphate => 2-trans,6-trans,10-trans-geranylgeranyl diphosphate(3-) + Diphosphate | cytosol | 2.5.1.29 | (Q9S_RS08415 or Q9S_RS03775) or Q9S_RS03780 | -
Farnesyltranstransferase (Trans, Trans, Cis-Geranylgeranyl Diphosphate-Generating) | Farnesyl diphosphate + Isopentenyl diphosphate => Diphosphate + trans,trans,cis-Geranylgeranyl diphosphate | cytosol | 2.5.1.- | Q9S_RS06780 | -